Lactobacillus brevis strain A (Tjmoutinho/Lactobacillus): Fatty acid biosynthesis
Organism: Levilactobacillus brevis
18 reactions and 4 genes.
The model file names no subsystems; reactions are grouped by the subsystem or pathway that their identifiers have in BiGG, VMH, KEGG or MetaCyc, so a group may be only a fragment of its pathway.

1. Dodecanoyl-[acyl-carrier protein]:malonyl-CoA C-acyltransferase(decarboxylating, oxoacyl- and enoyl-reducing) (rxn05324_c), EC 1.3.1.9, 2.3.1.86
   NADH + 2 H+ + (2E)-Dodecenoyl-[acp] -> NAD + Dodecanoyl-ACP  (cytosol)
   Genes: 1580_._130_._peg_._2077

2. dodecanoyl-[acyl-carrier-protein]:malonyl-[acyl-carrier-protein] C-acyltransferase (decarboxylating) (rxn05345_c), EC 2.3.1.179, 2.3.1.180, 2.3.1.41
   Dodecanoyl-ACP + Malonyl-acyl-carrierprotein- -> CO2 + 3-oxotetradecanoyl-acp + ACP  (cytosol)
   Genes: 1580_._130_._peg_._2067 and 1580_._130_._peg_._2071

3. [Acyl-carrier-protein] acetyltransferase (rxn05458_c)
   CoA + H+ + hexadecanoyl-acp <-> Palmitoyl-CoA + ACP  (cytosol)
   Genes: 1580_._130_._peg_._2069

4. Malonyl-CoA:[acyl-carrier-protein] S-malonyltransferase (rxn05465_c), EC 2.3.1.39, 2.3.1.85, 2.3.1.86
   H+ + Malonyl-CoA + ACP <-> CoA + Malonyl-acyl-carrierprotein-  (cytosol)
   Genes: 1580_._130_._peg_._2069

5. butyryl-[acyl-carrier protein]:malonyl-[acyl-carrier-protein] C-acyltransferase (decarboxylating) (rxn05346_c), EC 2.3.1.179, 2.3.1.180, 2.3.1.41
   Butyryl-ACP + Malonyl-acyl-carrierprotein- -> CO2 + 3-Oxohexanoyl-[acp] + ACP  (cytosol)
   Genes: 1580_._130_._peg_._2067 and 1580_._130_._peg_._2071

6. acetyl-CoA:[acyl-carrier-protein] S-acetyltransferase (rxn05349_c), EC 2.3.1.179, 2.3.1.180, 2.3.1.38
   Acetyl-CoA + ACP <-> CoA + Acetyl-ACP  (cytosol)
   Genes: 1580_._130_._peg_._2067 and 1580_._130_._peg_._2071

7. Acyl-[acyl-carrier-protein]:malonyl-[acyl-carrier-protein] C-acyltransferase (decarboxylating) (rxn05347_c), EC 2.3.1.179, 2.3.1.180, 2.3.1.41
   Malonyl-acyl-carrierprotein- + Acetyl-ACP -> CO2 + Acetoacetyl-ACP + ACP  (cytosol)
   Genes: 1580_._130_._peg_._2067 and 1580_._130_._peg_._2071

8. hexanoyl-[acyl-carrier protein]:malonyl-[acyl-carrier-protein] C-acyltransferase (decarboxylating) (rxn05350_c), EC 2.3.1.179, 2.3.1.180, 2.3.1.41
   H+ + Hexanoyl-ACP + Malonyl-acyl-carrierprotein- -> CO2 + 3-oxooctanoyl-acp + ACP  (cytosol)
   Genes: 1580_._130_._peg_._2067 and 1580_._130_._peg_._2071

9. Decanoyl-[acyl-carrier protein]:malonyl-[acyl-carrier-protein] C-acyltransferase (decarboxylating) (rxn05348_c), EC 2.3.1.179, 2.3.1.180, 2.3.1.41
   Decanoyl-ACP + Malonyl-acyl-carrierprotein- -> CO2 + 3-oxododecanoyl-acp + ACP  (cytosol)
   Genes: 1580_._130_._peg_._2067 and 1580_._130_._peg_._2071

10. Tetradecanoyl-[acyl-carrier protein]:malonyl-[acyl-carrier-protein] C-acyltransferase (decarboxylating) (rxn05344_c), EC 2.3.1.179, 2.3.1.180, 2.3.1.41
   Myristoyl-ACP + Malonyl-acyl-carrierprotein- -> CO2 + 3-oxohexadecanoyl-acp + ACP  (cytosol)
   Genes: 1580_._130_._peg_._2067 and 1580_._130_._peg_._2071

11. Octanoyl-[acyl-carrier protein]:malonyl-[acyl-carrier-protein] C-acyltransferase (decarboxylating) (rxn05343_c), EC 2.3.1.179, 2.3.1.180, 2.3.1.41
   Octanoyl-ACP + Malonyl-acyl-carrierprotein- -> CO2 + 3-oxodecanoyl-acp + ACP  (cytosol)
   Genes: 1580_._130_._peg_._2067 and 1580_._130_._peg_._2071

12. Decanoyl-[acyl-carrier protein]:malonyl-CoA C-acyltransferase(decarboxylating, oxoacyl- and enoyl-reducing) (rxn05327_c), EC 1.3.1.9, 2.3.1.86
   NADH + 2 H+ + (2E)-Decenoyl-[acp] -> NAD + Decanoyl-ACP  (cytosol)
   Genes: 1580_._130_._peg_._2077

13. Butyryl-[acyl-carrier protein]:malonyl-CoA C-acyltransferase(decarboxylating, oxoacyl- and enoyl-reducing) (rxn05322_c), EC 1.3.1.9, 2.3.1.86
   NADH + 2 H+ + But-2-enoyl-[acyl-carrier protein] -> NAD + Butyryl-ACP  (cytosol)
   Genes: 1580_._130_._peg_._2077

14. rxn07579 (rxn07579_c), EC 1.3.1.-, 1.3.1.9
   NADH + H+ + (2E)-Octadecenoyl-[acp] <-> NAD + Stearoyl-[acyl-carrier protein]  (cytosol)
   Genes: 1580_._130_._peg_._2077

15. Octanoyl-[acyl-carrier protein]:malonyl-CoA C-acyltransferase(decarboxylating, oxoacyl- and enoyl-reducing) (rxn05325_c), EC 1.3.1.9, 2.3.1.86
   NADH + H+ + (2E)-Octenoyl-[acp] -> NAD + Octanoyl-ACP  (cytosol)
   Genes: 1580_._130_._peg_._2077

16. Hexadecanoyl-[acyl-carrier protein]:malonyl-CoA C-acyltransferase(decarboxylating, oxoacyl- and enoyl-reducing) (rxn05328_c), EC 1.3.1.9, 2.3.1.86
   NADH + H+ + (2E)-Hexadecenoyl-[acp] -> NAD + hexadecanoyl-acp  (cytosol)
   Genes: 1580_._130_._peg_._2077

17. Tetradecanoyl-[acyl-carrier protein]:malonyl-CoA C-acyltransferase(decarboxylating, oxoacyl- and enoyl-reducing) (rxn05323_c), EC 1.3.1.9, 2.3.1.86
   NADH + 2 H+ + (2E)-Tetradecenoyl-[acp] -> NAD + Myristoyl-ACP  (cytosol)
   Genes: 1580_._130_._peg_._2077

18. Hexanoyl-[acyl-carrier protein]:malonyl-CoA C-acyltransferase(decarboxylating, oxoacyl- and enoyl-reducing) (rxn05326_c), EC 1.3.1.9, 2.3.1.86
   NADH + H+ + (2E)-Hexenoyl-[acp] -> NAD + Hexanoyl-ACP  (cytosol)
   Genes: 1580_._130_._peg_._2077